One subsystem of Shewanella_amazonensis_SB2B_SEED_model (yw595/SEED), a genome-scale metabolic model of Shewanella amazonensis SB2B: 7 reactions and 7 genes.

reaction | equation | compartment | EC | gene rule | PMID
2-succinyl-5-enolpyruvyl-6-hydroxy-3-cyclohexene-1-carboxylate | 2-Oxoglutarate + H+ + Isochorismate => CO2 + 2-Succinyl-5-enolpyruvyl-6-hydroxy-3-cyclohexene-1-carboxylate | cytosol | 2.2.1.9 | peg.3577 | -
2-succinyl-6-hydroxy-2,4-cyclohexadiene-1-carboxylate synthase | 2-Succinyl-5-enolpyruvyl-6-hydroxy-3-cyclohexene-1-carboxylate => Pyruvate + SHCHC | cytosol | 4.2.99.20 | peg.3578 | -
O-succinylbenzoate-CoA synthase | SHCHC => H2O + Succinylbenzoate | cytosol | 4.2.1.- | peg.3579 | -
O-Succinylbenzoate:CoA ligase (AMP-forming) | ATP + CoA + H+ + Succinylbenzoate => PPi + AMP + Succinylbenzoyl-CoA | cytosol | 6.2.1.26 | peg.3580 | -
rxn05024 | H+ + Succinylbenzoyl-CoA => H2O + 1,4-Dihydroxy-2-naphthoyl-CoA | cytosol | 4.1.3.36 | peg.3758 | -
rxn04673 | 1-4-Dihydroxy-2-naphthoate + Phytyl diphosphate => CO2 + PPi + H+ + Demethylphylloquinone | cytosol | 2.5.1.- | peg.1410 | -
rxn04674 | S-Adenosyl-L-methionine + Demethylphylloquinone => S-Adenosyl-homocysteine + H+ + Vitamin K1 | cytosol | 2.1.1.- | peg.3309 | -

Subsystem: Menaquinone and Phylloquinone Biosynthesis